Benzoate degradation in Escherichia coli B171
Subsystem of AGORA2 Escherichia coli B171, a genome-scale metabolic model of Escherichia coli B171, version 2.01. It holds 3 reactions and 2 genes.

reaction | equation | compartment | EC | gene rule | PMID
3-oxoadipyl-CoA thiolase | CoA + 3-Oxoadipyl-CoA => Acetyl-CoA + Succinyl-CoA | cytosol | 2.3.1.174 | - | -
1,2-dihydrodihydroxybenzoate dehydrogenase | cis-1,2-dihydroxycyclohexa-3,5-diene-1-carboxylate + NAD+ => Catechol + CO2 + H+ + NADH | cytosol | 1.3.1.25 | WP_000347633.1 | -
benzoylformate carboxy-lyase | Benzoylformate + H+ <=> Benzaldehyde + CO2 | cytosol | - | ECB171_RS24390 | -

Genes: WP_000347633.1, ECB171_RS24390